One subsystem of Lactobacillus kunkeei strain LAan (Tjmoutinho/Lactobacillus), a genome-scale metabolic model of Apilactobacillus kunkeei: 3 reactions and 3 genes.
The model file names no subsystems; reactions are grouped by the subsystem or pathway that their identifiers have in BiGG, VMH, KEGG or MetaCyc, so a group may be only a fragment of its pathway.

reaction | equation | compartment | EC | gene rule | PMID
D-Glucitol:NAD+ 2-oxidoreductase | NAD + Sorbitol <=> NADH + H+ + D-Fructose | cytosol | 1.1.1.124, 1.1.1.138, 1.1.1.14 | 148814_._10_._peg_._1377 | -
ATP:D-fructose 1-phosphotransferase | ATP + D-Fructose <=> ADP + H+ + D-fructose-1-phosphate | cytosol | 2.7.1.3 | 148814_._10_._peg_._1071 | -
L-Rhamnulose-1-phosphate lactaldehyde-lyase | L-Rhamnulose 1-phosphate <=> Glycerone-phosphate + L-Lactaldehyde | cytosol | 4.1.2.19 | 148814_._10_._peg_._199 | -

Subsystem: Fructose and mannose metabolism